KBase model GCF_001040945.1, a genome-scale metabolic model of Herbaspirillum seropedicae: subsystems with one or two reactions
The model file names no subsystems; reactions are grouped by the subsystem or pathway that their identifiers have in BiGG, VMH, KEGG or MetaCyc, so a group may be only a fragment of its pathway.

Biosynthesis of siderophore group nonribosomal peptides
- H2O + Isochorismate -> Pyruvate + 2,3-Dihydroxy-2,3-dihydrobenzoate in the cytosol. Isochorismate pyruvate-hydrolase (EC 3.3.2.1), encoded by ACP92_RS12655 and ACP92_RS07040 and ACP92_RS03625 and ACP92_RS22900 and biuH.

Cysteine Metabolism
- H2O + ATP + GTP + Sulfate <-> Phosphate + PPi + GDP + H+ + APS in the cytosol. Sulfate adenyltransferase, encoded by cysD and ACP92_RS15540.

glycerol-3-phosphate to cytochrome bo oxidase electron transfer
- Glycerol-3-phosphate + Ubiquinone-8 -> Glycerone-phosphate + Ubiquinol-8 in the cytosol. sn-glycerol 3-phosphate:ubiquinone-8 oxidoreductase (EC 1.1.5.3, 1.1.99.5), encoded by glpD and glpD.
- Glycerol-3-phosphate + 2-Demethylmenaquinone 8 -> Glycerone-phosphate + 2-Demethylmenaquinol 8 in the cytosol. anaerobic glycerol-3-phosphate dehydrogenase (EC 1.1.5.3, 1.1.99.5), encoded by glpD and glpD.

superpathway of (Kdo)2-lipid A biosynthesis
- D-Arabinose5-phosphate <-> D-Ribulose5-phosphate in the cytosol. D-arabinose-5-phosphate aldose-ketose-isomerase (EC 5.3.1.13), encoded by ACP92_RS19780.

(aminomethyl)phosphonate degradation
- H2O + PPi -> 2 Phosphate + H+ in the cytosol. diphosphate phosphohydrolase (EC 3.6.1.1), encoded by ppa.

Lipid A-core biosynthesis (E. coli K-12)
- 3 H+ + kdo2-lipid a + ADP-L-glycero-D-manno-heptose <-> ADP + heptosyl-kdo2-lipidA in the cytosol. heptosyltransferase I (LPS core synthesis) (EC 2.4.-.-), encoded by waaC.
- ADP-L-glycero-D-manno-heptose + heptosyl-kdo2-lipidA -> ADP + heptosyl-heptosyl-kdo2-lipidA in the cytosol. heptosyltransferase II (LPS core synthesis) (EC 2.-.-.-), no gene assigned.

Taurine and hypotaurine metabolism
- ATP + Acetate <-> ADP + Acetylphosphate in the cytosol. ATP:acetate phosphotransferase (EC 2.7.2.1, 2.7.2.15), encoded by ACP92_RS01305.
- Phosphate + Acetyl-CoA <-> CoA + Acetylphosphate in the cytosol. acetyl-CoA:phosphate acetyltransferase (EC 2.3.1.8), encoded by ACP92_RS12000 and ACP92_RS01300.

Polycyclic aromatic hydrocarbon degradation
- NADH + O2 + 2 H+ + 1-Hydroxy-2-naphthoate -> H2O + NAD + CO2 + 1,2-Naphthalenediol in the cytosol. 1-hydroxy-2-naphthoate,NADH:oxygen oxidoreductase (2-hydroxylating, decarboxylating) (EC 1.14.13.1, 1.14.13.135), encoded by ACP92_RS06650.

Transport, Vacuolar
- H2O [cytosol] -> H2O [extracellular space]. H2Ot5, no gene assigned.
- L-Lysine [cytosol] + H+ [extracellular space] <-> L-Lysine [extracellular space] + H+ [cytosol]. L-lysine transport out via proton antiport reversible, encoded by ACP92_RS19250 and ACP92_RS15720 and ACP92_RS09000.

Purine and Pyrimidine Biosynthesis
- S-Dihydroorotate + Menaquinone 8 -> Orotate + Menaquinol 8 in the cytosol. dihydroorotic acid (menaquinone-8) (EC 1.3.3.1), encoded by ACP92_RS16125.

Methane metabolism
- H2O + D-fructose-1,6-bisphosphate <-> Phosphate + D-fructose-6-phosphate in the cytosol. D-Fructose-1,6-bisphosphate 1-phosphohydrolase (EC 3.1.3.11), encoded by ACP92_RS17665.
- D-fructose-1,6-bisphosphate <-> Glycerone-phosphate + Glyceraldehyde3-phosphate in the cytosol. D-fructose-1,6-bisphosphate D-glyceraldehyde-3-phosphate-lyase (glycerone-phosphate-forming) (EC 4.1.2.13), encoded by fba.

poly(ribitol phosphate) wall teichoic acid biosynthesis I (B. subtilis)
- UDP-N-acetyl-D-mannosamine + Undecaprenyl diphospho N-acetyl-glucosamine <-> UDP + N-Acetyl-beta-D-mannosaminyl-1,4-N-acetyl-D- glucosaminyldiphosphoundecaprenol in the cytosol. UDP-N-acetyl-D-mannosamine:N-acetyl-beta-D-glucosaminyldiphosphoundecaprenol beta-1,4-N-acetylmannosaminyltransferase (EC 2.4.1.187), encoded by ACP92_RS09960.

Cyanoamino acid metabolism
- L-Glutamate + L-3-Cyanoalanine <-> H2O + gamma-Glutamyl-beta-cyanoalanine in the cytosol. (5-Glutamyl)-peptide:amino-acid 5-glutamyltransferase (EC 2.3.2.2), encoded by ACP92_RS18835 and ggt.

Phosphonate and phosphinate metabolism
- H2O + Phosphonoacetaldehyde -> Phosphate + H+ + Acetaldehyde in the cytosol. 2-Phosphonoacetaldehyde phosphonohydrolase (EC 3.11.1.1), encoded by phnX.

Transport, Outer Membrane Porin
- Nicotinamide ribonucleotide [extracellular space] <-> Nicotinamide ribonucleotide [cytosol]. NMN permease, encoded by pnuC.
- K+ [extracellular space] <-> K+ [cytosol]. Potassium uptake (EC 1.A.1.-.-), encoded by ACP92_RS05895.

Butirosin and neomycin biosynthesis
- NADH + FMN + 2 H+ -> NAD + FMNH2 in the cytosol. FMNH2:NAD+ oxidoreductase (EC 1.5.1.-, 1.5.1.29, 1.5.1.39), encoded by ssuE and msuE.

catechol degradation to beta-ketoadipate
- Muconolactone <-> H+ + cis,cis-Muconate in the cytosol. 2,5-Dihydro-5-oxofuran-2-acetate lyase (decyclizing) (EC 5.5.1.1), encoded by ACP92_RS18240 and ACP92_RS06510.
- Muconolactone <-> 3-oxoadipate-enol-lactone in the cytosol. 5-oxo-2,5-dihydrofuran-2-acetate delta3-delat2-isomerase (EC 5.3.3.4), encoded by catC.

Teichoic acid biosynthesis
- Isopentenyldiphosphate + all-trans-Hexaprenyl diphosphate -> PPi + H+ + all-trans-Heptaprenyl diphosphate in the cytosol. trans-hexaprenyltranstransferase (EC 2.5.1.-, 2.5.1.30), encoded by ispB.

superpathway of phospholipid biosynthesis I (bacteria)
- Glycerol-3-phosphate + strcoa -> CoA + 1-octadecanoyl-sn-glycerol 3-phosphate in the cytosol. acyl-CoA:sn-glycerol-3-phosphate 1-O-acyltransferase (EC 2.3.1.15), encoded by plsY and plsX.

Carbon fixation in photosynthetic organisms
- Sedoheptulose 1,7-bisphosphate <-> Glycerone-phosphate + D-Erythrose4-phosphate in the cytosol. Sedoheptulose 1,7-bisphosphate D-glyceraldehyde-3-phosphate-lyase (EC 4.1.2.-, 4.1.2.13), encoded by fba.
- D-fructose-6-phosphate + Glyceraldehyde3-phosphate <-> D-Xylulose5-phosphate + D-Erythrose4-phosphate in the cytosol. D-Fructose 6-phosphate:D-glyceraldehyde-3-phosphate glycolaldehyde transferase (EC 2.2.1.1), encoded by (tkt and tkt) or (ACP92_RS05515 and ACP92_RS01505) or (ACP92_RS05520 and ACP92_RS01500).

Peptidoglycan Metabolism
- ATP + NH3 + Undecaprenyl-diphospho-N-acetylmuramoyl-(N-acetylglucosamine)-L-alanyl-D-glutamyl-L-lysyl-D-alanyl-D-alanine -> ADP + Phosphate + H+ + Undecaprenyl-diphospho-N-acetylmuramoyl-(N-acetylglucosamine)-L-alanyl-D-glutaminyl-L-lysyl-D-alanyl-D-alanine in the cytosol. Undecaprenyl-diphospho-N-acetylmuramoyl-(N-acetylglucosamine)- (EC 6.3.1.2), encoded by glnA.

Aminobenzoate degradation
- H2O + Benzamide -> NH3 + Benzoate in the cytosol. Acylamide aminohydrolase (EC 3.5.1.4), encoded by ACP92_RS13130.
- H2O + 4-Nitrophenyl phosphate -> Phosphate + PNP in the cytosol. 4-Nitrophenyl phosphate phosphohydrolase (EC 3.1.3.1, 3.1.3.2, 3.1.3.41), encoded by ACP92_RS14385 and ACP92_RS12915 and ACP92_RS13935 and ACP92_RS24065 and ACP92_RS14415 and ACP92_RS12910.

superoxide radicals degradation
- 2 H+ + 2 O2- -> O2 + H2O2 in the cytosol. Superoxide:superoxide oxidoreductase (EC 1.15.1.1), encoded by sodB or sodC.

superpathway of chorismate metabolism
- H2O + GTP -> Formate + H+ + 7,8-Dihydroneopterin 3'-triphosphate in the cytosol. GTP 7,8-8,9-dihydrolase (EC 3.5.4.16), encoded by folE or folE2.
- 1-4-Dihydroxy-2-naphthoate + Farnesylfarnesylgeraniol -> CO2 + PPi + 2-Demethylmenaquinol 8 in the cytosol. 1,4-dihydroxy-2-naphthoate octaprenyltransferase (EC 2.5.1.74), no gene assigned.

TCA cycle VII (acetate-producers)
- L-Malate + Ubiquinone-8 -> Oxaloacetate + Ubiquinol-8 in the cytosol. FAD-dependent malate dehydrogenase (EC 1.1.5.4, 1.1.99.16), encoded by mqo.

Tyrosine metabolism
- H2O + O2 + Tyramine -> NH3 + H2O2 + 4-Hydroxyphenylacetaldehyde in the cytosol. Tyramine:oxygen oxidoreductase(deaminating)(flavin-containing) (EC 1.4.3.21, 1.4.3.4, 1.4.3.6), encoded by tynA.
- 2,4-Dihydroxyhept-2-enedioate -> H2O + 2-Oxohept-3-enedioate in the cytosol. rxn02883 (EC 4.2.1.-), encoded by ACP92_RS02100.

Dioxin degradation
- NADH + O2 + 2 H+ + SALC -> H2O + NAD + CO2 + Catechol in the cytosol. salicylate,NADH:oxygen oxidoreductase (1-hydroxylating, decarboxylating) (EC 1.14.13.1), encoded by ACP92_RS06650.

Oxidoreduction of electron transfer metabolites
- NADH [cytosol] + 4.5 H+ [cytosol] + Ubiquinone-8 [cytosol] <-> NAD [cytosol] + 3.5 H+ [extracellular space] + Ubiquinol-8 [cytosol]. NADH dehydrogenase (ubiquinone-8 & 3.5 protons) (EC 1.6.5.3), encoded by nuoG and ACP92_RS08795 and ACP92_RS08800 and ACP92_RS08830 and nuoK and nuoN and ACP92_RS08785 and nuoI and nuoF and ACP92_RS08790 and nuoE and nuoH and ACP92_RS08845 and nuoL.

rubber biosynthesis
- Isopentenyldiphosphate + Farnesyldiphosphate -> PPi + H+ + trans,trans,cis-Geranylgeranyl diphosphate in the cytosol. Farnesyl diphosphate:Isopentenyl diphosphate farnesyl cistransferase (EC 2.5.1.-), encoded by uppS.

Alanine and Aspartate Metabolism
- H2O + FAD + H+ + D-Alanine <-> NH3 + Pyruvate + FADH2 in the cytosol. D-Amino acid dehydrogenase (EC 1.4.99.1), encoded by ACP92_RS08340 and ACP92_RS22905 and ACP92_RS07240 and ACP92_RS01605 and ACP92_RS11150.

ATP biosynthesis
- ADP [cytosol] + Phosphate [cytosol] + 4 H+ [extracellular space] <-> H2O [cytosol] + ATP [cytosol] + 3 H+ [cytosol]. F(1)-ATPase (EC 3.6.3.14, 7.1.2.2), encoded by atpD and ACP92_RS21790 and atpG and ACP92_RS21750 and ACP92_RS21770 and atpA.

adenosylcobalamin biosynthesis II (aerobic)
- S-Adenosyl-L-methionine + UroporphyrinogenIII <-> S-Adenosyl-homocysteine + H+ + Precorrin 1 in the cytosol. S-adenosyl-L-methionine:uroporphyrinogen-III C-methyltransferase (EC 2.1.1.107), encoded by cobA.
- S-Adenosyl-L-methionine + Precorrin 1 <-> S-Adenosyl-homocysteine + Precorrin 2 in the cytosol. S-adenosyl-L-methionine:precorrin-1 C-methyltransferase (EC 2.1.1.107), encoded by cobA.

Butanoate metabolism
- NAD + D-Malate -> NADH + CO2 + Pyruvate in the cytosol. (R)-Malate:NAD+ oxidoreductase (decarboxylating) (EC 1.1.1.83), encoded by ACP92_RS07355.
- ATP + CoA + Acetoacetate -> PPi + AMP + H+ + Acetoacetyl-CoA in the cytosol. Acetoacetate:CoA ligase (AMP-forming) (EC 6.2.1.16), encoded by ACP92_RS12805 and ACP92_RS11875 and ACP92_RS11705 and ACP92_RS11695 and ACP92_RS19235 and ACP92_RS19025 and ACP92_RS13650 and ACP92_RS11700.

superpathway of methylglyoxal degradation
- D-Lactate + Ubiquinone-8 -> Pyruvate + Ubiquinol-8 in the cytosol. D-lactate dehydrogenase (EC 1.1.-.-, 1.1.2.4, 1.1.5.-), encoded by dld and ACP92_RS12520.

aerobic respiration I (cytochrome c)
- NADH + H+ + Ubiquinone-8 -> NAD + Ubiquinol-8 in the cytosol. dihydronicotinamide adenine dinucleotide-coenzyme Q reductase (EC 1.6.5.2, 1.6.5.3, 1.6.5.9), encoded by ACP92_RS08725 or ACP92_RS11575.
- Succinate + Ubiquinone-8 <-> Fumarate + Ubiquinol-8 in the cytosol. fumarate reductase complex (i.e. FRD, involved in anaerobic respiration, repressed in aerobic respiration) (EC 1.3.5.1, 1.3.99.1), encoded by sdhA or (sdhC and sdhD) or (ACP92_RS14865 and sdhA).

ophiobolin F biosynthesis
- Isopentenyldiphosphate + Geranylgeranyl diphosphate -> PPi + H+ + pendp in the cytosol. geranylgeranyl-diphosphate:isopentenyl-diphosphate transtransferase (EC 2.5.1.81), encoded by ispB.

Quinone Biosynthesis
- Isopentenyldiphosphate + pendp -> PPi + H+ + all-trans-Hexaprenyl diphosphate in the cytosol. PPTT (EC 2.5.1.-, 2.5.1.33), encoded by ispB.

Selenocompound metabolism
- H2O + ATP + Selenide <-> Phosphate + AMP + 2 H+ + Selenophosphate in the cytosol. ATP:selenide, water phosphotransferase (EC 2.7.9.3), encoded by selD.

pyruvate to cytochrome bo oxidase electron transfer
- H2O + Pyruvate + Ubiquinone-8 -> CO2 + Acetate + Ubiquinol-8 in the cytosol. pyruvic (cytochrome b1) dehydrogenase (EC 1.2.2.2, 1.2.5.1), encoded by ACP92_RS11315.

long-chain fatty acid activation
- ATP + CoA + ocdca -> PPi + AMP + H+ + strcoa in the cytosol. acyl-coenzyme A ligase (EC 6.2.1.3), encoded by ACP92_RS12805 and ACP92_RS11875 and ACP92_RS11705 and ACP92_RS11695 and ACP92_RS19235 and ACP92_RS19025 and ACP92_RS13650 and ACP92_RS11700.
- ATP + CoA + Myristic acid -> PPi + AMP + H+ + Myristoyl-CoA in the cytosol. acyl-coenzyme A ligase (EC 6.2.1.3), encoded by ACP92_RS12805 and ACP92_RS11875 and ACP92_RS11705 and ACP92_RS11695 and ACP92_RS19235 and ACP92_RS19025 and ACP92_RS13650 and ACP92_RS11700.

L-valine degradation I
- FADH2 + Methacrylyl-CoA -> FAD + H+ + Isobutyryl-CoA in the cytosol. isobutyryl-CoA dehydrogenase (EC 1.3.8.-), encoded by ACP92_RS12720 or ACP92_RS14010.

Valine, leucine, and isoleucine metabolism
- NAD + 3-Hydroxyisobutyrate <-> NADH + H+ + 3-Oxo-2-methylpropanoate in the cytosol. 3-Hydroxy-2-methylpropanoate:NAD+ oxidoreductase (EC 1.1.1.31), encoded by (mmsB and ACP92_RS04780) or (ACP92_RS19985 and ACP92_RS05860 and ACP92_RS01260 and ACP92_RS04605 and ACP92_RS22580).

Carbon fixation pathways in prokaryotes
- Fumarate + FADH2 -> FAD + Succinate + H+ in the cytosol. Succinate:(acceptor) oxidoreductase (EC 1.3.99.1), encoded by sdhC or sdhD or (ACP92_RS14865 and sdhA).

superpathway of cytosolic glycolysis (plants), pyruvate dehydrogenase and TCA cycle
- NAD + CoA + 2-Oxoglutarate <-> NADH + CO2 + Succinyl-CoA in the cytosol. 2-Oxoglutarate dehydrogenase complex (EC 1.2.1.M9, 1.2.4.2, 1.8.1.4), encoded by ACP92_RS14850 or lpdA or odhB.

Styrene degradation
- H2O + Acrylamide -> NH3 + Acrylate in the cytosol. AMID5 (EC 3.5.1.4), encoded by ACP92_RS13130.

Carbohydrates and related molecules
- H+ + Tartrate -> CO2 + Glycerate in the cytosol. (R,R)-tartrate carboxy-lyase (D-glycerate-forming) (EC 4.1.1.73), encoded by ACP92_RS07355.

trehalose biosynthesis I
- UDP-glucose + D-glucose-6-phosphate <-> UDP + Trehalose 6-phosphate in the cytosol. UDPglucose:D-glucose-6-phosphate 1-alpha-D-glucosyltransferase (EC 2.4.1.15), encoded by otsA.

Inositol Metabolism
- H2O + DKDI -> H+ + DKH in the cytosol. rxn03931 (EC 3.7.1.-), encoded by iolD.

Nucleotide Metabolism
- AMP + Triphosphate <-> ADP + PPi in the cytosol. adenylate kinase (Inorganic triphosphate), encoded by adk.

superpathway of histidine, purine, and pyrimidine biosynthesis
- S-Dihydroorotate + Ubiquinone-8 -> Orotate + Ubiquinol-8 in the cytosol. (S)-dihydroorotate:quinone oxidoreductase (EC 1.3.3.1, 1.3.5.2), encoded by ACP92_RS16125.

Tryptophan metabolism
- H2O + Indole-3-acetamide -> NH3 + Indoleacetate in the cytosol. Indole-3-acetamide amidohydrolase (EC 3.5.1.4), encoded by ACP92_RS13130 or iaaH.

Respiration
- NADP + H+ + Reducedferredoxin <-> NADPH + Oxidizedferredoxin in the cytosol. Ferredoxin:NADP+ oxidoreductase (EC 1.18.1.2), encoded by ACP92_RS07695.

Alternate Carbon
- S-Adenosyl-L-methionine + trans-Aconitate <-> S-Adenosyl-homocysteine + (E)-3-(Methoxycarbonyl)pent-2-enedioate in the cytosol. S-adenosyl-L-methionine:(E)-prop-1-ene-1,2,3-tricarboxylate 2'-O-methyltransferase (EC 2.1.1.144), encoded by ACP92_RS12015.

superpathway of purine nucleotides de novo biosynthesis II
- ATP + Formate + GAR -> ADP + Phosphate + H+ + N-Formyl-GAR in the cytosol. glycinamide ribonucleotide transformylase (EC 2.1.2.-), encoded by purT.

pentose phosphate pathway (oxidative branch) I
- NADP + D-glucose-6-phosphate <-> NADPH + H+ + 6-phospho-D-glucono-1-5-lactone in the cytosol. D-glucose-6-phosphate:NADP+ 1-oxidoreductase (EC 1.1.1.363, 1.1.1.49), encoded by zwf.

beta-alanine biosynthesis II
- ATP + CoA + Propionate <-> PPi + AMP + H+ + Propionyl-CoA in the cytosol. Propanoate:CoA ligase (AMP-forming) (EC 6.2.1.1, 6.2.1.17), encoded by ACP92_RS15615.

Fatty acid activation
- ATP + CoA + octadecenoate -> PPi + AMP + Octadecenoyl-CoA in the cytosol. fatty-acid--CoA ligase (octadecenoate), encoded by ACP92_RS12805 and ACP92_RS11875 and ACP92_RS11705 and ACP92_RS11695 and ACP92_RS19235 and ACP92_RS19025 and ACP92_RS13650 and ACP92_RS11700.

Lipids
- 12 NADPH + Acetyl-CoA + 17 H+ + 6 Malonyl-CoA -> 5 H2O + 12 NADP + 7 CoA + 6 CO2 + Myristic acid in the cytosol. b-ketoacyl synthetase (n-C14:0), no gene assigned.

L-leucine degradation I
- NADH + CO2 + Isovaleryl-CoA -> NAD + CoA + 4MOP in the cytosol. 4-methyl-2-oxopentanoate:NAD+ oxidoreductase (CoA-mehtylpropanoylating) (EC 1.2.1.25), no gene assigned.

Fatty acid synthesis
- 15 NADPH + Acetyl-CoA + 22 H+ + 8 Malonyl-CoA -> 7 H2O + 15 NADP + 9 CoA + 8 CO2 + octadecenoate in the cytosol. b-ketoacyl synthetase (n-C18:1), no gene assigned.

L-lysine biosynthesis I
- Pyruvate + L-Aspartate4-semialdehyde -> 2 H2O + H+ + Dihydrodipicolinate in the cytosol. L-Aspartate-4-semialdehyde hydro-lyase (adding pyruvate and cyclizing) (EC 4.2.1.52), no gene assigned.

Threonine and Lysine Metabolism
- NADPH + NH3 + 2 H+ + tetrahydrodipicolinate -> NADP + meso-2,6-Diaminopimelate in the cytosol. diaminopimelate dehydrogenase, no gene assigned.

Transport, extracellular
- Ca2+ [extracellular space] + H+ [cytosol] -> Ca2+ [cytosol] + H+ [extracellular space]. calcium transport in/out via proton antiporter (EC 2.A.19.-.-), no gene assigned.